One subsystem of GCA_000026225.1 (dienerlab/2026_strain_course), a genome-scale metabolic model of an organism or community that the file does not name: 17 reactions and 5 genes.

- ATP + 2'-Deoxy-5-hydroxymethylcytidine-5'-diphosphate <=> ADP + 2'-Deoxy-5-hydroxymethylcytidine-5'-triphosphate in the cytosol. ATP:2'-deoxy-5-hydroxymethylcytidine-5'-diphosphate phosphotransferase (EC 2.7.4.6), encoded by CU928158_2_477 or CU928158_2_599.
- ATP + UDP <=> ADP + UTP in the cytosol. ATP:UDP phosphotransferase (EC 2.7.4.6), encoded by CU928158_2_477 or CU928158_2_599.
- NH3 + ATP + UTP => Phosphate + 2 H+ + ADP + CTP in the cytosol. UTP:ammonia ligase(ADP-forming) (EC 6.3.4.2), encoded by CU928158_2_266.
- ATP + CDP <=> ADP + CTP in the cytosol. ATP:CDP phosphotransferase (EC 2.7.4.6), encoded by CU928158_2_477 or CU928158_2_599.
- H2O + ATP + L-Glutamine + UTP => Phosphate + 2 H+ + ADP + L-Glutamate + CTP in the cytosol. UTP:L-glutamine amido-ligase (ADP-forming) (EC 6.3.4.2), encoded by CU928158_2_266.
- H+ + ATP + UMP <=> ADP + UDP in the cytosol. ATP:UMP phosphotransferase (EC 2.7.4.22, 2.7.4.14), encoded by CU928158_2_186 or CU928158_2_979.
- ATP + GDP <=> ADP + GTP in the cytosol. ATP:GDP phosphotransferase (EC 2.7.4.6), encoded by CU928158_2_477 or CU928158_2_599.
- ATP + NDP <=> ADP + NTP in the cytosol. ATP:nucleoside-diphosphate phosphotransferase (EC 2.7.4.6), encoded by CU928158_2_477 or CU928158_2_599.
- H+ + ATP + CMP => ADP + CDP in the cytosol. ATP:CMP phosphotransferase (EC 2.7.4.22, 2.7.4.14), encoded by CU928158_2_186 or CU928158_2_979.
- ATP + IDP <=> ADP + ITP in the cytosol. ATP:IDP phosphotransferase (EC 2.7.4.6), encoded by CU928158_2_477 or CU928158_2_599.
- ATP + dADP <=> ADP + dATP in the cytosol. ATP:dADP phosphotransferase (EC 2.7.4.6), encoded by CU928158_2_477 or CU928158_2_599.
- H+ + ATP + dCMP <=> ADP + dCDP in the cytosol. ATP:dCMP phosphotransferase (EC 2.7.4.22, 2.7.4.14), encoded by CU928158_2_186 or CU928158_2_979.
- ATP + dCDP <=> ADP + dCTP in the cytosol. ATP:dCDP phosphotransferase (EC 2.7.4.6), encoded by CU928158_2_477 or CU928158_2_599.
- ATP + dGDP <=> ADP + dGTP in the cytosol. ATP:dGDP phosphotransferase (EC 2.7.4.6), encoded by CU928158_2_477 or CU928158_2_599.
- ATP + dTDP <=> ADP + TTP in the cytosol. ATP:dTDP phosphotransferase (EC 2.7.4.6), encoded by CU928158_2_477 or CU928158_2_599.
- ATP + dUDP <=> ADP + dUTP in the cytosol. ATP:dUDP phosphotransferase (EC 2.7.4.6), encoded by CU928158_2_477 or CU928158_2_599.
- ATP + dIDP <=> ADP + dITP in the cytosol. ATP:dIDP phosphotransferase (EC 2.7.4.6), encoded by CU928158_2_477 or CU928158_2_599.

Subsystem: UTP and CTP de novo biosynthesis